Miscellaneous in Streptococcus mutans 66 2A
Subsystem of AGORA2 Streptococcus mutans 66 2A, a genome-scale metabolic model of Streptococcus mutans 66 2A, version 2.01. It holds 6 reactions and 10 genes.

- L-arginine + Glyceraldehyde 3-phosphate <-> H+ + L-N2-(2-Carboxyethyl)arginine + phosphate in the cytosol. D-Glyceraldehyde 3-phosphate phosphatase, encoded by SMU94_RS07645 or SMU94_RS07430 or WP_002304057.1 or murA [WP_002262937.1].
- CO2 + H2O <-> H+ + Bicarbonate in the cytosol. Carboxylic Acid Dissociation (EC 4.2.1.1), encoded by (SMU94_RS03680 or WP_002304783.1 or SMU94_RS02015) or WP_032531405.1. MetaNetX MNXR2856.
- 2-Hydroxymethylnaphthalene + NAD+ <-> 2-Naphthaldehyde + H+ + NADH in the cytosol. alcohol:NAD+ oxidoreductase, encoded by SMU94_RS00320 or SMU94_RS05445.
- 1-Hydroxymethylnaphthalene + NAD+ <-> 1-Naphthaldehyde + H+ + NADH in the cytosol. alcohol:NAD+ oxidoreductase, encoded by SMU94_RS05445 or SMU94_RS00320.
- Primary alcohol + NAD+ <-> Aldehyde + H+ + NADH in the cytosol. primary_alcohol:NAD+ oxidoreductase, encoded by SMU94_RS00320 or SMU94_RS05445.
- Secondary alcohol + NAD+ <-> H+ + Ketone + NADH in the cytosol. Secondary_alcohol:NAD+ oxidoreductase, encoded by SMU94_RS00320 or SMU94_RS05445.

Genes: SMU94_RS07645, SMU94_RS07430, WP_002304057.1, murA, SMU94_RS03680, WP_002304783.1, SMU94_RS02015, WP_032531405.1, SMU94_RS00320, SMU94_RS05445